Lipopolysaccharide Biosynthesis / Recycling in Rhizobium leguminosarum OV483
Subsystem of EMBL GEMs Rhizobium leguminosarum OV483, a genome-scale metabolic model of Rhizobium leguminosarum OV483. It holds 17 reactions and 13 genes.
The model file names no subsystems; reactions are grouped by the subsystem or pathway that their identifiers have in BiGG, VMH, KEGG or MetaCyc, so a group may be only a fragment of its pathway.

- D-Arabinose 5-phosphate + H2O + Phosphoenolpyruvate -> 3-Deoxy-D-manno-octulosonate 8-phosphate + Phosphate in the cytosol. 3-deoxy -D-manno-octulosonic -acid 8-phosphate synthase (EC 2.5.1.55), encoded by WP_037061502.1.
- H2O + 3-Deoxy-D-manno-octulosonate 8-phosphate -> 3-Deoxy-D-manno-2-octulosonate + Phosphate in the cytosol. 3-deoxy-manno-octulosonate-8-phosphatase (EC 3.1.3.45), no gene assigned.
- CTP + 3-Deoxy-D-manno-2-octulosonate -> CMP-3-deoxy-D-manno-octulosonate + Diphosphate in the cytosol. 3-deoxy-manno-octulosonate cytidylyltransferase (EC 2.7.7.38), encoded by WP_037065404.1.
- CMP-3-deoxy-D-manno-octulosonate + 2,3,2'3'-Tetrakis(beta-hydroxymyristoyl)-D-glucosaminyl-1,6-beta-D-glucosamine 1,4'-bisphosphate -> CMP + H+ + KDO-lipid IV(A) in the cytosol. 3-deoxy-D-manno-octulosonic acid transferase (EC 2.4.99.12), encoded by WP_037059714.1.
- CMP-3-deoxy-D-manno-octulosonate + KDO-lipid IV(A) -> CMP + H+ + KDO(2)-lipid IV(A) in the cytosol. 3-deoxy-D-manno-octulosonic acid transferase (EC 2.4.99.13), encoded by WP_037059714.1.
- Dodecanoyl-ACP (n-C12:0ACP) + KDO(2)-lipid IV(A) -> Acyl carrier protein + KDO(2)-lipid IV(A) with laurate in the cytosol. Endotoxin Synthesis (lauroyl transferase) (EC 2.3.1.241), encoded by WP_037061109.1.
- (R)-3-Hydroxytetradecanoyl-[acyl-carrier protein] + UDP-N-acetyl-D-glucosamine <-> Acyl carrier protein + UDP-3-O-(3-hydroxytetradecanoyl)-N-acetylglucosamine in the cytosol. UDP-N-acetylglucosamine acyltransferase (EC 2.3.1.129), encoded by WP_037061491.1 or (WP_003502080.1 and WP_037061491.1).
- H2O + UDP-3-O-(3-hydroxytetradecanoyl)-N-acetylglucosamine -> Acetate + UDP-3-O-(3-hydroxytetradecanoyl)-D-glucosamine in the cytosol. UDP-3-O-acetylglucosamine deacetylase (EC 3.5.1.108), encoded by WP_037064276.1.
- (R)-3-Hydroxytetradecanoyl-[acyl-carrier protein] + UDP-3-O-(3-hydroxytetradecanoyl)-D-glucosamine -> Acyl carrier protein + H+ + UDP-2,3-bis(3-hydroxytetradecanoyl)glucosamine in the cytosol. UDP-3-O-(3-hydroxymyristoyl)glucosamine acyltransferase (EC 2.3.1.191), encoded by WP_037061489.1.
- 2,3-Bis(3-hydroxytetradecanoyl)-beta-D-glucosaminyl 1-phosphate + UDP-2,3-bis(3-hydroxytetradecanoyl)glucosamine -> H+ + Lipid A Disaccharide + UDP in the cytosol. Lipid A disaccaride synthase (EC 2.4.1.182), encoded by WP_037061495.1.
- ATP + Lipid A Disaccharide -> ADP + H+ + 2,3,2'3'-Tetrakis(beta-hydroxymyristoyl)-D-glucosaminyl-1,6-beta-D-glucosamine 1,4'-bisphosphate in the cytosol. Tetraacyldisaccharide 4'kinase (EC 2.7.1.130), encoded by WP_037059719.1.
- H2O + UDP-2,3-bis(3-hydroxytetradecanoyl)glucosamine -> 2 H+ + 2,3-Bis(3-hydroxytetradecanoyl)-beta-D-glucosaminyl 1-phosphate + UMP in the cytosol. UDP-sugar hydrolase (EC 3.6.1.54), encoded by WP_037068142.1.
- KDO(2)-lipid IV(A) with laurate + Myristoyl-ACP (n-C14:0ACP) -> Acyl carrier protein + KDO(2)-lipid (A) in the cytosol. Endotoxin Synthesis (myristoyl transferase) (EC 2.3.1.243), no gene assigned.
- ATP [cytosol] + H2O [cytosol] + KDO(2)-lipid (A) [cytosol] -> ADP [cytosol] + H+ [cytosol] + Phosphate [cytosol] + KDO(2)-lipid (A) [periplasm]. Lipid A transport via ABC system (periplasm), encoded by WP_037062740.1.
- KDO(2)-lipid (A) + Phosphatidylethanolamine (dihexadec-9enoyl, n-C16:1) -> 1,2-Diacyl-sn-glycerol (dihexadec-9-enoyl, n-C16:1) + Phosphoethanolamine KDO(2)-lipid (A) in the periplasm. Phosphoethanolamine transferase (c-C16:1), encoded by WP_051974184.1.
- Phosphoethanolamine KDO(2)-lipid (A) [periplasm] -> Phosphoethanolamine KDO(2)-lipid (A) [extracellular space]. Phosphoethanolamine lipid A transport via vector (periplasm to extracellular), no gene assigned.
- KDO(2)-lipid (A) + Phosphatidylethanolamine (dioctadec-11-enoyl, n-C18:1) -> 1,2-Diacyl-sn-glycerol (dioctadec-11-enoyl, n-C18:1) + Phosphoethanolamine KDO(2)-lipid (A) in the periplasm. Phosphoethanolamine transferase (c-C16:1), encoded by WP_051974184.1.